One subsystem of Model Exported from COBRA Toolbox (emilpaulitz/PCM), a genome-scale metabolic model of an organism or community that the file does not name: 5 reactions and 2 genes.

1. ATP:cytidine 5'-phosphotransferase, EC 2.7.1.213, 2.7.1.48
   Adenosine 5-triphosphate + Cytidine + 0.0537798 prot_Q9LK34 -> Adenosine 5-diphosphate + H+, proton + Cytidine 5-monophosphate  (chloroplast)
   Genes: At3g27190
   Note: Imported from aragem model, gpr from Uniprot

2. cytidine aminohydrolase, EC 3.5.4.5
   H2O, water + H+, proton + Cytidine + 0.448082 prot_standard -> Uridine + Ammonia  (chloroplast)
   Note: Evidence and GPR from Uniprot or BRENDA

3. ATP:uridine 5'-phosphotransferase, EC 2.7.1.213, 2.7.1.48
   Adenosine 5-triphosphate + Uridine + 0.0537798 prot_Q9LK34 -> Adenosine 5-diphosphate + H+, proton + Uridine 5-phosphate  (chloroplast)
   Genes: At3g27190
   Note: Imported from aragem model, gpr from Uniprot

4. ATP:uridine 5'-phosphotransferase, EC 2.7.1.213, 2.7.1.48
   Adenosine 5-triphosphate + Uridine + 0.053998 prot_Q9FKS0 -> Adenosine 5-diphosphate + H+, proton + Uridine 5-phosphate  (chloroplast)
   Genes: At5g40870
   Note: Imported from aragem model, gpr from Uniprot

5. ATP:cytidine 5'-phosphotransferase, EC 2.7.1.213, 2.7.1.48
   Adenosine 5-triphosphate + Cytidine + 0.053998 prot_Q9FKS0 -> Adenosine 5-diphosphate + H+, proton + Cytidine 5-monophosphate  (chloroplast)
   Genes: At5g40870
   Note: Imported from aragem model, gpr from Uniprot

Subsystem: MetaCyc:pyrimidine ribonucleosides salvage I